One subsystem of bg11-EX_photon_e:95.61-wt_30Context_Model (extrevaro/e-merlin), a genome-scale metabolic model of an organism or community that the file does not name: 1 reaction.
The model file names no subsystems; reactions are grouped by the subsystem or pathway that their identifiers have in BiGG, VMH, KEGG or MetaCyc, so a group may be only a fragment of its pathway.

Boundary reactions, cytosol, leaves the system: 5-Methylthio-5-deoxy-D-ribulose 1-phosphate.

Subsystem: Intracellular demand